One subsystem of Leptospira_interrogans_serovar_Copenhageni_str._Fiocruz_L1-130_SEED_model (yw595/SEED), a genome-scale metabolic model of Leptospira interrogans serovar Copenhageni: 6 reactions and 5 genes.

1. L-aspartate oxidase, EC 1.4.3.16
   O2 + L-Aspartate → H2O2 + H+ + Iminoaspartate  (cytosol)
   Genes: peg.2186

2. quinolinate synthase, EC 2.5.1.72
   Glycerone-phosphate + Iminoaspartate → 2 H2O + Phosphate + H+ + Quinolinate  (cytosol)
   Genes: peg.2877

3. Nicotinate-nucleotide:pyrophosphate phosphoribosyltransferase, EC 2.4.2.19
   2 H+ + PRPP + Quinolinate → CO2 + PPi + Nicotinate ribonucleotide  (cytosol)
   Genes: peg.983

4. ATP:nicotinamide-nucleotide adenylyltransferase, EC 2.7.7.18
   ATP + Nicotinate ribonucleotide ⇌ PPi + Deamido-NAD  (cytosol)
   Genes: peg.2689

5. Deamino-NAD+:ammonia ligase (AMP-forming), EC 6.3.1.5, 6.3.5.1
   ATP + NH3 + Deamido-NAD → NAD + PPi + AMP  (cytosol)
   Genes: peg.1045

6. Deamido-NAD+:L-glutamine amido-ligase (AMP-forming), EC 6.3.5.1
   H2O + ATP + L-Glutamine + Deamido-NAD → NAD + PPi + AMP + L-Glutamate  (cytosol)
   Genes: peg.1045

Subsystem: NAD and NADP cofactor biosynthesis global